C5-Branched dibasic acid metabolism - Thermus thermophilus JL-18
KEGG pathway ttl00660
Organism: Thermus thermophilus JL-18 (Prokaryotes > Bacteria > Deinococcota > Thermus)
Genes are placed on KEGG's reference pathway by orthology. The organism may not use every step.
Class: Metabolism > Carbohydrate metabolism

## Isoleucine biosynthesis, pyruvate => 2-oxobutanoate (module M00535, partly present)
1) Pyruvate => (R)-2-Methylmalate. Reaction R07399. No gene is listed for this step.
2) (R)-2-Methylmalate <=> 2-Methylmaleate. (R)-2-Methylmalate <=> 2-Methylmaleate + H2O (R03896, EC 4.2.1.35). Catalysed by 3-isopropylmalate/(R)-2-methylmalate dehydratase large subunit: TtJL18_0819; 3-isopropylmalate/(R)-2-methylmalate dehydratase small subunit: TtJL18_0818.
3) 2-Methylmaleate <=> D-erythro-3-Methylmalate. 2-Methylmaleate + H2O <=> D-erythro-3-Methylmalate (R03898, EC 4.2.1.35). Catalysed by 3-isopropylmalate/(R)-2-methylmalate dehydratase large subunit: TtJL18_0819; 3-isopropylmalate/(R)-2-methylmalate dehydratase small subunit: TtJL18_0818.
4) D-erythro-3-Methylmalate <=> 2-Oxobutanoate. 2-Oxobutanoate + CO2 + NADH + H+ <=> D-erythro-3-Methylmalate + NAD+ (R00994, EC 1.1.1.85). Catalysed by 3-isopropylmalate dehydrogenase: TtJL18_0817.

## Further reactions
* Pyruvate => (S)-2-Acetolactate. (S)-2-Acetolactate + CO2 <=> 2 Pyruvate (R00226, EC 2.2.1.6). Catalysed by acetolactate synthase I/II/III large subunit: TtJL18_0838; acetolactate synthase I/III small subunit: TtJL18_0839.
* Itaconate <=> Itaconyl-CoA. ATP + Itaconate + CoA <=> ADP + Orthophosphate + Itaconyl-CoA (R02404, EC 6.2.1.5). Catalysed by succinyl-CoA synthetase alpha subunit: TtJL18_1539; succinyl-CoA synthetase beta subunit: TtJL18_1538.
